Pantothenate and CoA biosynthesis in an organism or community that the file does not name
Subsystem of gapfilled_cpd15352_c0 (C-CoMP-STC/GEM-mit1002), a genome-scale metabolic model of an organism or community that the file does not name. It holds 15 reactions and 12 genes.
The model file names no subsystems; reactions are grouped by the subsystem or pathway that their identifiers have in BiGG, VMH, KEGG or MetaCyc, so a group may be only a fragment of its pathway.

1. ATP:pantothenate 4'-phosphotransferase (rxn12510_c0), EC 2.7.1.33
   ATP + PAN -> ADP + H+ + 4-phosphopantothenate  (cytosol)
   Genes: 3422

2. (R)-4'-Phosphopantothenate:L-cysteine ligase (rxn09177_c0), EC 6.3.2.5
   CTP + L-Cysteine + 4-phosphopantothenate -> PPi + CMP + 2 H+ + (R)-4'-Phosphopantothenoyl-L-cysteine  (cytosol)
   Genes: 44

3. N-[(R)-4'-Phosphopantothenoyl]-L-cysteine carboxy-lyase (rxn02341_c0), EC 4.1.1.36
   H+ + (R)-4'-Phosphopantothenoyl-L-cysteine -> CO2 + Phosphopantetheine  (cytosol)
   Genes: 44

4. ATP:pantetheine-4'-phosphate adenylyltransferase (rxn02175_c0), EC 2.7.7.3
   ATP + Phosphopantetheine -> PPi + Dephospho-CoA  (cytosol)
   Genes: 54

5. ATP:dephospho-CoA 3'-phosphotransferase (rxn00100_c0), EC 2.7.1.24
   ATP + Dephospho-CoA -> ADP + CoA + H+  (cytosol)
   Genes: 2909

6. (R)-4'-Phosphopantothenate:L-cysteine ligase (rxn12512_c0), EC 6.3.2.5, 6.3.2.51
   ATP + L-Cysteine + 4-phosphopantothenate -> PPi + AMP + 2 H+ + (R)-4'-Phosphopantothenoyl-L-cysteine  (cytosol)
   Genes: 44

7. ATP:pantothenate 4'-phosphotransferase (rxn03047_c0), EC 2.7.1.33
   ATP + N-Pantothenoylcysteine -> ADP + H+ + (R)-4'-Phosphopantothenoyl-L-cysteine  (cytosol)
   Genes: 3422

8. (R)-Pantoate:NADP+ 2-oxidoreductase (rxn01790_c0), EC 1.1.1.169
   NADP + Pantoate <-> NADPH + H+ + 2-Dehydropantoate  (cytosol)
   Genes: 1304 or 1183 or 1998

9. 5,10-Methylenetetrahydrofolate:3-methyl-2-oxobutanoate hydroxymethyltransferase (rxn00912_c0), EC 2.1.2.11
   H2O + 3-Methyl-2-oxobutanoate + 5-10-Methylenetetrahydrofolate <-> Tetrahydrofolate + 2-Dehydropantoate  (cytosol)
   Genes: 3573

10. ATP:pantothenate 4'-phosphotransferase (rxn02128_c0), EC 2.7.1.33, 2.7.1.34
   ATP + Pantetheine -> ADP + H+ + Phosphopantetheine  (cytosol)
   Genes: 3422

11. pyruvate:pyruvate acetaldehydetransferase (decarboxylating) (rxn00003_c0), EC 2.2.1.6
   2 Pyruvate + H+ -> CO2 + ALCTT  (cytosol)

12. 2,3-Dihydroxy-3-methylbutanoate:NADP+ oxidoreductase (isomerizing) (rxn02186_c0), EC 1.1.1.86
   NADPH + H+ + ALCTT <-> NADP + 2,3-Dihydroxy-isovalerate  (cytosol)
   Genes: 3924

13. 2,3-Dihydroxy-3-methylbutanoate hydro-lyase (rxn00898_c0), EC 4.2.1.9
   2,3-Dihydroxy-isovalerate -> H2O + 3-Methyl-2-oxobutanoate  (cytosol)
   Genes: 3920

14. [Acyl-carrier-protein] 4'-pantetheine-phosphohydrolase (rxn06022_c0), EC 3.1.4.14
   H2O + ACP -> 2 H+ + Phosphopantetheine + apo-ACP  (cytosol)
   Genes: 2434

15. CoA:apo-[acyl-carrier-protein] pantetheinephosphotransferase (rxn06023_c0), EC 2.7.8.-, 2.7.8.7
   CoA + apo-ACP <-> Adenosine 3-5-bisphosphate + ACP  (cytosol)
   Genes: 772

Genes: 44, 3920, 2909, 54, 2434, 772, 3422, 1304, 1183, 1998, 3573, 3924